Reactions with no subsystem in an organism or community that the file does not name (part 2 of 2)
Subsystem of bin45.mdl (vicru93/Community-scale-metabolic-modelling-in-AD), a genome-scale metabolic model of an organism or community that the file does not name. It holds 107 reactions and 271 genes.

reaction | equation | compartment | EC | gene rule | PMID
rxn10218_c0: anteisopentadecanoyl-1-acylglycerol-3-phosphate O-acyltransferase | fa4coa + 1-anteisopentadecanoyl-sn-glycerol 3-phosphate → CoA + H+ + 1,2-dianteisopentadecanoyl-sn-glycerol 3-phosphate | cytosol | 2.3.1.51 | bin45_IDBA_re-assembly_contigs.fa_assembly.RAST.CDS.925 | -
rxn10224_c0: anteisopentadecanoyl-phosphatidate cytidylyltransferase | CTP + 1,2-dianteisopentadecanoyl-sn-glycerol 3-phosphate → PPi + H+ + CDP-1,2-dianteisopentadecanoylglycerol | cytosol | 2.7.7.41 | bin45_IDBA_re-assembly_contigs.fa_assembly.RAST.CDS.671 and bin45_IDBA_re-assembly_contigs.fa_assembly.RAST.CDS.671_mRNA | -
rxn10257_c0: anteisopentadecanoyl-Diacylglycerol kinase | ATP + 1,2-Dianteisopentadecanoyl-sn-glycerol ⇌ ADP + 1,2-dianteisopentadecanoyl-sn-glycerol 3-phosphate | cytosol | 2.7.1.107 | bin45_IDBA_re-assembly_contigs.fa_assembly.RAST.CDS.1840 and bin45_IDBA_re-assembly_contigs.fa_assembly.RAST.CDS.1840_mRNA and bin45_IDBA_re-assembly_contigs.fa_assembly.RAST.CDS.1241 and bin45_IDBA_re-assembly_contigs.fa_assembly.RAST.CDS.1241_mRNA | -
rxn05461_c0: 3-Hydroxyoctodecanoyl-ACP:NADP+ oxidoreductase | NADPH + H+ + 3-Oxooctodecanoyl-ACP ⇌ NADP + 3-Hydroxyoctodecanoyl-ACP | cytosol | 1.1.1.0 | bin45_IDBA_re-assembly_contigs.fa_assembly.RAST.CDS.1505_mRNA and bin45_IDBA_re-assembly_contigs.fa_assembly.RAST.CDS.1505 | -
rxn10256_c0: isopentadecanoyl-Diacylglycerol kinase | ATP + 1,2-Diisopentadecanoyl-sn-glycerol ⇌ ADP + 1,2-diisopentadecanoyl-sn-glycerol 3-phosphate | cytosol | 2.7.1.107 | bin45_IDBA_re-assembly_contigs.fa_assembly.RAST.CDS.1840 and bin45_IDBA_re-assembly_contigs.fa_assembly.RAST.CDS.1840_mRNA and bin45_IDBA_re-assembly_contigs.fa_assembly.RAST.CDS.1241 and bin45_IDBA_re-assembly_contigs.fa_assembly.RAST.CDS.1241_mRNA | -
rxn10223_c0: isopentadecanoyl-phosphatidate cytidylyltransferase | CTP + 1,2-diisopentadecanoyl-sn-glycerol 3-phosphate → PPi + H+ + CDP-1,2-diisopentadecanoylglycerol | cytosol | 2.7.7.41 | bin45_IDBA_re-assembly_contigs.fa_assembly.RAST.CDS.671 and bin45_IDBA_re-assembly_contigs.fa_assembly.RAST.CDS.671_mRNA | -
rxn10213_c0: stearoyl-1-acylglycerol-3-phosphate O-acyltransferase | H+ + strcoa + 1-octadecanoyl-sn-glycerol 3-phosphate → CoA + 1,2-dioctadecanoyl-sn-glycerol 3-phosphate | cytosol | 2.3.1.51 | bin45_IDBA_re-assembly_contigs.fa_assembly.RAST.CDS.925 | -
rxn05410_c0: 4-methyl-3-oxo-pentanoyl-ACP:NADP+ oxidoreductase | NADPH + H+ + 4-methyl-3-oxo-pentanoyl-ACP ⇌ NADP + 4-methyl-3-hydroxy-pentanoyl-ACP | cytosol | 1.1.1.0 | bin45_IDBA_re-assembly_contigs.fa_assembly.RAST.CDS.1505_mRNA and bin45_IDBA_re-assembly_contigs.fa_assembly.RAST.CDS.1505 | -
rxn05422_c0: 10-methyl-3-oxo-undecanoyl-ACP:NADP+ oxidoreductase | NADPH + H+ + 10-methyl-3-oxo-undecanoyl-ACP ⇌ NADP + 10-methyl-3-hydroxy-undecanoyl-ACP | cytosol | 1.1.1.0 | bin45_IDBA_re-assembly_contigs.fa_assembly.RAST.CDS.1505_mRNA and bin45_IDBA_re-assembly_contigs.fa_assembly.RAST.CDS.1505 | -
rxn05385_c0: 5-methyl-3-oxo-hexanoyl-ACP:NADP+ oxidoreductase | NADPH + H+ + 5-methyl-3-oxo-hexanoyl-ACP ⇌ NADP + 5-methyl-3-hydroxy-hexanoyl-ACP | cytosol | 1.1.1.0 | bin45_IDBA_re-assembly_contigs.fa_assembly.RAST.CDS.1505_mRNA and bin45_IDBA_re-assembly_contigs.fa_assembly.RAST.CDS.1505 | -
rxn10237_c0: isohexadecanoyl-phosphatidylserine decarboxylase | 2 H+ + Diisohexadecanoylphosphatidylserine → CO2 + Diisohexadecanoylphosphatidylethanolamine | cytosol | 4.1.1.65 | bin45_IDBA_re-assembly_contigs.fa_assembly.RAST.CDS.2251 and bin45_IDBA_re-assembly_contigs.fa_assembly.RAST.CDS.2251_mRNA | -
rxn01259_c0: Isomaltose 6-alpha-D-glucanohydrolase | H2O + Brachiose → 2 D-Glucose | cytosol | 3.2.1.10 | bin45_IDBA_re-assembly_contigs.fa_assembly.RAST.CDS.136 and bin45_IDBA_re-assembly_contigs.fa_assembly.RAST.CDS.136_mRNA | -
rxn09978_c0: beta-glucosidase (methyl-alpha-D-glucoside) | H2O + alpha-Methyl-D-glucoside ⇌ D-Glucose + Methanol | cytosol | 3.2.1.21 | bin45_IDBA_re-assembly_contigs.fa_assembly.RAST.CDS.838_mRNA and bin45_IDBA_re-assembly_contigs.fa_assembly.RAST.CDS.1686 and bin45_IDBA_re-assembly_contigs.fa_assembly.RAST.CDS.836_mRNA and bin45_IDBA_re-assembly_contigs.fa_assembly.RAST.CDS.838 and bin45_IDBA_re-assembly_contigs.fa_assembly.RAST.CDS.2089 and bin45_IDBA_re-assembly_contigs.fa_assembly.RAST.CDS.2089_mRNA and bin45_IDBA_re-assembly_contigs.fa_assembly.RAST.CDS.836 and bin45_IDBA_re-assembly_contigs.fa_assembly.RAST.CDS.1686_mRNA and bin45_IDBA_re-assembly_contigs.fa_assembly.RAST.CDS.840 and bin45_IDBA_re-assembly_contigs.fa_assembly.RAST.CDS.2065 and bin45_IDBA_re-assembly_contigs.fa_assembly.RAST.CDS.2065_mRNA | -
rxn09979_c0: beta-glucosidase | H2O + beta-Methylglucoside ⇌ D-Glucose + Methanol | cytosol | 3.2.1.21 | bin45_IDBA_re-assembly_contigs.fa_assembly.RAST.CDS.838_mRNA and bin45_IDBA_re-assembly_contigs.fa_assembly.RAST.CDS.1686 and bin45_IDBA_re-assembly_contigs.fa_assembly.RAST.CDS.836_mRNA and bin45_IDBA_re-assembly_contigs.fa_assembly.RAST.CDS.838 and bin45_IDBA_re-assembly_contigs.fa_assembly.RAST.CDS.2089 and bin45_IDBA_re-assembly_contigs.fa_assembly.RAST.CDS.2089_mRNA and bin45_IDBA_re-assembly_contigs.fa_assembly.RAST.CDS.836 and bin45_IDBA_re-assembly_contigs.fa_assembly.RAST.CDS.1686_mRNA and bin45_IDBA_re-assembly_contigs.fa_assembly.RAST.CDS.840 and bin45_IDBA_re-assembly_contigs.fa_assembly.RAST.CDS.2065 and bin45_IDBA_re-assembly_contigs.fa_assembly.RAST.CDS.2065_mRNA | -
rxn05389_c0: 7-methyl-3-oxo-octanoyl-ACP:NADP+ oxidoreductase | NADPH + H+ + 7-methyl-3-oxo-octanoyl-ACP ⇌ NADP + 7-methyl-3-hydroxy-octanoyl-ACP | cytosol | 1.1.1.0 | bin45_IDBA_re-assembly_contigs.fa_assembly.RAST.CDS.1505_mRNA and bin45_IDBA_re-assembly_contigs.fa_assembly.RAST.CDS.1505 | -
rxn05735_c0: aldehyde dehydrogenase (aminoacetaldehyde, NAD) | H2O + NAD + Aminoacetaldehyde → NADH + Glycine + 2 H+ | cytosol | - | bin45_IDBA_re-assembly_contigs.fa_assembly.RAST.CDS.1009_mRNA and bin45_IDBA_re-assembly_contigs.fa_assembly.RAST.CDS.1009 | -
rxn12643_c0: aminopeptidase | H2O + Ala-Leu → L-Alanine + L-Leucine | cytosol | 3.4.13.18 | (bin45_IDBA_re-assembly_contigs.fa_assembly.RAST.CDS.987_mRNA and bin45_IDBA_re-assembly_contigs.fa_assembly.RAST.CDS.987) or (bin45_IDBA_re-assembly_contigs.fa_assembly.RAST.CDS.809_mRNA and bin45_IDBA_re-assembly_contigs.fa_assembly.RAST.CDS.809 and bin45_IDBA_re-assembly_contigs.fa_assembly.RAST.CDS.935_mRNA and bin45_IDBA_re-assembly_contigs.fa_assembly.RAST.CDS.935) | -
rxn05251_c0: FACOAL170(anteiso) | ATP + CoA + fa12 → PPi + AMP + fa12coa | cytosol | 6.2.1.3 | bin45_IDBA_re-assembly_contigs.fa_assembly.RAST.CDS.1451 and bin45_IDBA_re-assembly_contigs.fa_assembly.RAST.CDS.1451_mRNA | -
rxn10215_c0: anteisoheptadecanoyl-1-acylglycerol-3-phosphate O-acyltransferase | fa12coa + 1-anteisoheptadecanoyl-sn-glycerol 3-phosphate → CoA + H+ + 1,2-dianteisoheptadecanoyl-sn-glycerol 3-phosphate | cytosol | 2.3.1.51 | bin45_IDBA_re-assembly_contigs.fa_assembly.RAST.CDS.925 | -
rxn05430_c0: 14-methyl-3-oxo-pentadecanoyl-ACP:NADP+ oxidoreductase | NADPH + H+ + 14-methyl-3-oxo-pentadecanoyl-ACP ⇌ NADP + 14-methyl-3-hydroxy-pentadecanoyl-ACP | cytosol | 1.1.1.0 | bin45_IDBA_re-assembly_contigs.fa_assembly.RAST.CDS.1505_mRNA and bin45_IDBA_re-assembly_contigs.fa_assembly.RAST.CDS.1505 | -
rxn10236_c0: anteisopentadecanoyl-phosphatidylserine decarboxylase | 2 H+ + Dianteisopentadecanoylphosphatidylserine → CO2 + Dianteisopentadecanoylphosphatidylethanolamine | cytosol | 4.1.1.65 | bin45_IDBA_re-assembly_contigs.fa_assembly.RAST.CDS.2251 and bin45_IDBA_re-assembly_contigs.fa_assembly.RAST.CDS.2251_mRNA | -
rxn03269_c0: dTDP-6-deoxy-L-mannose:NADP+ 4-oxidoreductase | NADP + GDP-L-rhamnose ⇌ NADPH + H+ + GDP-4-oxo-L-rhamnose | cytosol | 1.1.1.133 | bin45_IDBA_re-assembly_contigs.fa_assembly.RAST.CDS.575 and bin45_IDBA_re-assembly_contigs.fa_assembly.RAST.CDS.1418_mRNA and bin45_IDBA_re-assembly_contigs.fa_assembly.RAST.CDS.575_mRNA and bin45_IDBA_re-assembly_contigs.fa_assembly.RAST.CDS.1418 | -
rxn05364_c0: 6-methyl-3-oxo-octanoyl-ACP:NADP+ oxidoreductase | NADPH + H+ + 6-methyl-3-oxo-octanoyl-ACP ⇌ NADP + 6-methyl-3-hydroxy-octanoyl-ACP | cytosol | 1.1.1.0 | bin45_IDBA_re-assembly_contigs.fa_assembly.RAST.CDS.1505_mRNA and bin45_IDBA_re-assembly_contigs.fa_assembly.RAST.CDS.1505 | -
rxn05376_c0: 12-methyl-3-oxo-tetra-decanoyl-ACP:NADP+ oxidoreductase | NADPH + H+ + 12-methyl-3-oxo-tetra-decanoyl-ACP ⇌ NADP + 12-methyl-3-hydroxy-tetra-decanoyl-ACP | cytosol | 1.1.1.0 | bin45_IDBA_re-assembly_contigs.fa_assembly.RAST.CDS.1505_mRNA and bin45_IDBA_re-assembly_contigs.fa_assembly.RAST.CDS.1505 | -
rxn10258_c0: isohexadecanoyl-Diacylglycerol kinase | ATP + 1,2-Diisohexadecanoyl-sn-glycerol → ADP + 1,2-diisohexadecanoyl-sn-glycerol 3-phosphate | cytosol | 2.7.1.107 | bin45_IDBA_re-assembly_contigs.fa_assembly.RAST.CDS.1840 and bin45_IDBA_re-assembly_contigs.fa_assembly.RAST.CDS.1840_mRNA and bin45_IDBA_re-assembly_contigs.fa_assembly.RAST.CDS.1241 and bin45_IDBA_re-assembly_contigs.fa_assembly.RAST.CDS.1241_mRNA | -
rxn05380_c0: 14-methyl-3-oxo-hexa-decanoyl-ACP:NADP+ oxidoreductase | NADPH + H+ + 14-methyl-3-oxo-hexa-decanoyl-ACP ⇌ NADP + 14-methyl-3-hydroxy-hexa-decanoyl-ACP | cytosol | 1.1.1.0 | bin45_IDBA_re-assembly_contigs.fa_assembly.RAST.CDS.1505_mRNA and bin45_IDBA_re-assembly_contigs.fa_assembly.RAST.CDS.1505 | -
rxn09989_c0: Maltodextrin glucosidase (dextrin) | 5 H2O + Dextrin → 6 D-Glucose | cytosol | - | bin45_IDBA_re-assembly_contigs.fa_assembly.RAST.CDS.136 and bin45_IDBA_re-assembly_contigs.fa_assembly.RAST.CDS.136_mRNA | -
rxn05397_c0: 11-methyl-3-oxo-dodecanoyl-ACP:NADP+ oxidoreductase | NADPH + H+ + 11-methyl-3-oxo-dodecanoyl-ACP ⇌ NADP + 11-methyl-3-hydroxy-dodecanoyl-ACP | cytosol | 1.1.1.0 | bin45_IDBA_re-assembly_contigs.fa_assembly.RAST.CDS.1505_mRNA and bin45_IDBA_re-assembly_contigs.fa_assembly.RAST.CDS.1505 | -
rxn10235_c0: isopentadecanoyl-phosphatidylserine decarboxylase | 2 H+ + Diisopentadecanoylphosphatidylserine → CO2 + Diisopentadecanoylphosphatidylethanolamine | cytosol | 4.1.1.65 | bin45_IDBA_re-assembly_contigs.fa_assembly.RAST.CDS.2251 and bin45_IDBA_re-assembly_contigs.fa_assembly.RAST.CDS.2251_mRNA | -
rxn05405_c0: 15-methyl-3-oxo-hexa-decanoyl-ACP:NADP+ oxidoreductase | NADPH + H+ + 15-methyl-3-oxo-hexa-decanoyl-ACP ⇌ NADP + 15-methyl-3-hydroxy-hexa-decanoyl-ACP | cytosol | 1.1.1.0 | bin45_IDBA_re-assembly_contigs.fa_assembly.RAST.CDS.1505_mRNA and bin45_IDBA_re-assembly_contigs.fa_assembly.RAST.CDS.1505 | -
rxn10253_c0: isoheptadecanoyl-Diacylglycerol kinase | ATP + 1,2-Diisoheptadecanoyl-sn-glycerol ⇌ ADP + 1,2-diisoheptadecanoyl-sn-glycerol 3-phosphate | cytosol | 2.7.1.107 | bin45_IDBA_re-assembly_contigs.fa_assembly.RAST.CDS.1840 and bin45_IDBA_re-assembly_contigs.fa_assembly.RAST.CDS.1840_mRNA and bin45_IDBA_re-assembly_contigs.fa_assembly.RAST.CDS.1241 and bin45_IDBA_re-assembly_contigs.fa_assembly.RAST.CDS.1241_mRNA | -
rxn10220_c0: isoheptadecanoyl-phosphatidate cytidylyltransferase | CTP + 1,2-diisoheptadecanoyl-sn-glycerol 3-phosphate → PPi + H+ + CDP-1,2-diisoheptadecanoylglycerol | cytosol | 2.7.7.41 | bin45_IDBA_re-assembly_contigs.fa_assembly.RAST.CDS.671 and bin45_IDBA_re-assembly_contigs.fa_assembly.RAST.CDS.671_mRNA | -
rxn05393_c0: 9-methyl-3-oxo-decanoyl-ACP:NADP+ oxidoreductase | NADPH + H+ + 9-methyl-3-oxo-decanoyl-ACP ⇌ NADP + 9-methyl-3-hydroxy-decanoyl-ACP | cytosol | 1.1.1.0 | bin45_IDBA_re-assembly_contigs.fa_assembly.RAST.CDS.1505_mRNA and bin45_IDBA_re-assembly_contigs.fa_assembly.RAST.CDS.1505 | -
rxn05294_c0: DNA synthesis | 0.516638 dATP + 0.516638 dGTP + 0.516638 dCTP + 0.516638 TTP → DNA + 2.06655 PPi | cytosol | - | bin45_IDBA_re-assembly_contigs.fa_assembly.RAST.CDS.2184_mRNA and bin45_IDBA_re-assembly_contigs.fa_assembly.RAST.CDS.1993 and bin45_IDBA_re-assembly_contigs.fa_assembly.RAST.CDS.20_mRNA and bin45_IDBA_re-assembly_contigs.fa_assembly.RAST.CDS.1993_mRNA and bin45_IDBA_re-assembly_contigs.fa_assembly.RAST.CDS.646 and bin45_IDBA_re-assembly_contigs.fa_assembly.RAST.CDS.1400_mRNA and bin45_IDBA_re-assembly_contigs.fa_assembly.RAST.CDS.1877_mRNA and bin45_IDBA_re-assembly_contigs.fa_assembly.RAST.CDS.1397_mRNA and bin45_IDBA_re-assembly_contigs.fa_assembly.RAST.CDS.1210_mRNA and bin45_IDBA_re-assembly_contigs.fa_assembly.RAST.CDS.2131_mRNA and bin45_IDBA_re-assembly_contigs.fa_assembly.RAST.CDS.1397 and bin45_IDBA_re-assembly_contigs.fa_assembly.RAST.CDS.1400 and bin45_IDBA_re-assembly_contigs.fa_assembly.RAST.CDS.1877 and bin45_IDBA_re-assembly_contigs.fa_assembly.RAST.CDS.1210 and bin45_IDBA_re-assembly_contigs.fa_assembly.RAST.CDS.14_mRNA and bin45_IDBA_re-assembly_contigs.fa_assembly.RAST.CDS.2184 and bin45_IDBA_re-assembly_contigs.fa_assembly.RAST.CDS.972 and bin45_IDBA_re-assembly_contigs.fa_assembly.RAST.CDS.336_mRNA and bin45_IDBA_re-assembly_contigs.fa_assembly.RAST.CDS.2249 and bin45_IDBA_re-assembly_contigs.fa_assembly.RAST.CDS.972_mRNA and bin45_IDBA_re-assembly_contigs.fa_assembly.RAST.CDS.14 and bin45_IDBA_re-assembly_contigs.fa_assembly.RAST.CDS.2131 and bin45_IDBA_re-assembly_contigs.fa_assembly.RAST.CDS.2249_mRNA and bin45_IDBA_re-assembly_contigs.fa_assembly.RAST.CDS.20 and bin45_IDBA_re-assembly_contigs.fa_assembly.RAST.CDS.1886_mRNA and bin45_IDBA_re-assembly_contigs.fa_assembly.RAST.CDS.1605 and bin45_IDBA_re-assembly_contigs.fa_assembly.RAST.CDS.1886 and bin45_IDBA_re-assembly_contigs.fa_assembly.RAST.CDS.646_mRNA and bin45_IDBA_re-assembly_contigs.fa_assembly.RAST.CDS.1605_mRNA and bin45_IDBA_re-assembly_contigs.fa_assembly.RAST.CDS.336 | -
rxn10234_c0: isotetradecanoyl-phosphatidylserine decarboxylase | 2 H+ + Diisotetradecanoylphosphatidylserine → CO2 + Diisotetradecanoylphosphatidylethanolamine | cytosol | 4.1.1.65 | bin45_IDBA_re-assembly_contigs.fa_assembly.RAST.CDS.2251 and bin45_IDBA_re-assembly_contigs.fa_assembly.RAST.CDS.2251_mRNA | -
rxn05247_c0: FACOAL140(ISO) | ATP + CoA + fa1 → PPi + AMP + fa1coa | cytosol | 6.2.1.3 | bin45_IDBA_re-assembly_contigs.fa_assembly.RAST.CDS.1451 and bin45_IDBA_re-assembly_contigs.fa_assembly.RAST.CDS.1451_mRNA | -
rxn10216_c0: isotetradecanoyl-1-acylglycerol-3-phosphate O-acyltransferase | fa1coa + 1-isotetradecanoyl-sn-glycerol 3-phosphate → CoA + H+ + 1,2-diisotetradecanoyl-sn-glycerol 3-phosphate | cytosol | 2.3.1.51 | bin45_IDBA_re-assembly_contigs.fa_assembly.RAST.CDS.925 | -
rxn10222_c0: isotetradecanoyl-phosphatidate cytidylyltransferase | CTP + 1,2-diisotetradecanoyl-sn-glycerol 3-phosphate → PPi + H+ + CDP-1,2-diisotetradecanoylglycerol | cytosol | 2.7.7.41 | bin45_IDBA_re-assembly_contigs.fa_assembly.RAST.CDS.671 and bin45_IDBA_re-assembly_contigs.fa_assembly.RAST.CDS.671_mRNA | -
rxn10255_c0: isotetradecanoyl-Diacylglycerol kinase | ATP + 1,2-Diisotetradecanoyl-sn-glycerol ⇌ ADP + 1,2-diisotetradecanoyl-sn-glycerol 3-phosphate | cytosol | 2.7.1.107 | bin45_IDBA_re-assembly_contigs.fa_assembly.RAST.CDS.1840 and bin45_IDBA_re-assembly_contigs.fa_assembly.RAST.CDS.1840_mRNA and bin45_IDBA_re-assembly_contigs.fa_assembly.RAST.CDS.1241 and bin45_IDBA_re-assembly_contigs.fa_assembly.RAST.CDS.1241_mRNA | -
rxn07438_c0: peptide-methionine:thioredoxin-disulfide S-oxidoreductase | H2O + trdox + Peptide-L-methionine ⇌ trdrd + Peptide-L-methionine (R)-S-oxide | cytosol | 1.8.4.12 | bin45_IDBA_re-assembly_contigs.fa_assembly.RAST.CDS.1768_mRNA and bin45_IDBA_re-assembly_contigs.fa_assembly.RAST.CDS.1768 | -
rxn05252_c0: FACOAL170(ISO) | ATP + CoA + fa11 → PPi + AMP + fa11coa | cytosol | 6.2.1.3 | bin45_IDBA_re-assembly_contigs.fa_assembly.RAST.CDS.1451 and bin45_IDBA_re-assembly_contigs.fa_assembly.RAST.CDS.1451_mRNA | -
rxn10214_c0: isoheptadecanoyl-1-acylglycerol-3-phosphate O-acyltransferase | fa11coa + 1-isoheptadecanoyl-sn-glycerol 3-phosphate → CoA + H+ + 1,2-diisoheptadecanoyl-sn-glycerol 3-phosphate | cytosol | 2.3.1.51 | bin45_IDBA_re-assembly_contigs.fa_assembly.RAST.CDS.925 | -
rxn10233_c0: anteisoheptadecanoyl-phosphatidylserine decarboxylase | 2 H+ + Dianteisoheptadecanoylphosphatidylserine → CO2 + Dianteisoheptadecanoylphosphatidylethanolamine | cytosol | 4.1.1.65 | bin45_IDBA_re-assembly_contigs.fa_assembly.RAST.CDS.2251 and bin45_IDBA_re-assembly_contigs.fa_assembly.RAST.CDS.2251_mRNA | -
rxn05249_c0: FACOAL150(ISO) | ATP + CoA + fa3 → PPi + AMP + fa3coa | cytosol | 6.2.1.3 | bin45_IDBA_re-assembly_contigs.fa_assembly.RAST.CDS.1451 and bin45_IDBA_re-assembly_contigs.fa_assembly.RAST.CDS.1451_mRNA | -
rxn10217_c0: isopentadecanoyl-1-acylglycerol-3-phosphate O-acyltransferase | fa3coa + 1-isopentadecanoyl-sn-glycerol 3-phosphate → CoA + H+ + 1,2-diisopentadecanoyl-sn-glycerol 3-phosphate | cytosol | 2.3.1.51 | bin45_IDBA_re-assembly_contigs.fa_assembly.RAST.CDS.925 | -
rxn07193_c0: 3-(indol-3-yl)pyruvate:ferredoxin oxidoreductase (decarboxylating,CoA-indole-acetylating) | CoA + Indolepyruvate + Oxidizedferredoxin ⇌ CO2 + S-2-(Indol-3-yl)acetyl-CoA + Reducedferredoxin | cytosol | 1.2.7.8 | bin45_IDBA_re-assembly_contigs.fa_assembly.RAST.CDS.1157 and bin45_IDBA_re-assembly_contigs.fa_assembly.RAST.CDS.1157_mRNA and bin45_IDBA_re-assembly_contigs.fa_assembly.RAST.CDS.2378 and bin45_IDBA_re-assembly_contigs.fa_assembly.RAST.CDS.2377_mRNA and bin45_IDBA_re-assembly_contigs.fa_assembly.RAST.CDS.2377 and bin45_IDBA_re-assembly_contigs.fa_assembly.RAST.CDS.2378_mRNA | -
rxn10212_c0: myristoyl-1-acylglycerol-3-phosphate O-acyltransferase | H+ + Myristoyl-CoA + 1-tetradecanoyl-sn-glycerol 3-phosphate → CoA + 1,2-ditetradecanoyl-sn-glycerol 3-phosphate | cytosol | 2.3.1.51 | bin45_IDBA_re-assembly_contigs.fa_assembly.RAST.CDS.925 | -
rxn05414_c0: 6-methyl-3-oxo-heptanoyl-ACP:NADP+ oxidoreductase | NADPH + H+ + 6-methyl-3-oxo-heptanoyl-ACP ⇌ NADP + 6-methyl-3-hydroxy-heptanoyl-ACP | cytosol | 1.1.1.0 | bin45_IDBA_re-assembly_contigs.fa_assembly.RAST.CDS.1505_mRNA and bin45_IDBA_re-assembly_contigs.fa_assembly.RAST.CDS.1505 | -
rxn05740_c0: 1,4-alpha-glucan-branching enzyme | Phosphate + Glycogen ⇌ Glucose-1-phosphate + glycogen(n-1) | cytosol | - | bin45_IDBA_re-assembly_contigs.fa_assembly.RAST.CDS.1211 and bin45_IDBA_re-assembly_contigs.fa_assembly.RAST.CDS.1211_mRNA | -
rxn05295_c0: mRNA synthesis | 0.524496 ATP + 0.644609 GTP + 0.400378 CTP + 0.432409 UTP → mRNA + 2.00189 PPi | cytosol | - | bin45_IDBA_re-assembly_contigs.fa_assembly.RAST.CDS.2348 and bin45_IDBA_re-assembly_contigs.fa_assembly.RAST.CDS.983 and bin45_IDBA_re-assembly_contigs.fa_assembly.RAST.CDS.135_mRNA and bin45_IDBA_re-assembly_contigs.fa_assembly.RAST.CDS.1919 and bin45_IDBA_re-assembly_contigs.fa_assembly.RAST.CDS.2085_mRNA and bin45_IDBA_re-assembly_contigs.fa_assembly.RAST.CDS.135 and bin45_IDBA_re-assembly_contigs.fa_assembly.RAST.CDS.983_mRNA and bin45_IDBA_re-assembly_contigs.fa_assembly.RAST.CDS.337 and bin45_IDBA_re-assembly_contigs.fa_assembly.RAST.CDS.1399_mRNA and bin45_IDBA_re-assembly_contigs.fa_assembly.RAST.CDS.588 and bin45_IDBA_re-assembly_contigs.fa_assembly.RAST.CDS.2085 and bin45_IDBA_re-assembly_contigs.fa_assembly.RAST.CDS.337_mRNA and bin45_IDBA_re-assembly_contigs.fa_assembly.RAST.CDS.2348_mRNA and bin45_IDBA_re-assembly_contigs.fa_assembly.RAST.CDS.588_mRNA and bin45_IDBA_re-assembly_contigs.fa_assembly.RAST.CDS.1919_mRNA and bin45_IDBA_re-assembly_contigs.fa_assembly.RAST.CDS.1399 | -
rxn10232_c0: isoheptadecanoyl-phosphatidylserine decarboxylase | 2 H+ + Diisoheptadecanoylphosphatidylserine → CO2 + Diisoheptadecanoylphosphatidylethanolamine | cytosol | 4.1.1.65 | bin45_IDBA_re-assembly_contigs.fa_assembly.RAST.CDS.2251 and bin45_IDBA_re-assembly_contigs.fa_assembly.RAST.CDS.2251_mRNA | -
rxn05368_c0: 8-methyl-3-oxo-decanoyl-ACP:NADP+ oxidoreductase | NADPH + H+ + 8-methyl-3-oxo-decanoyl-ACP ⇌ NADP + 8-methyl-3-hydroxy-decanoyl-ACP | cytosol | 1.1.1.0 | bin45_IDBA_re-assembly_contigs.fa_assembly.RAST.CDS.1505_mRNA and bin45_IDBA_re-assembly_contigs.fa_assembly.RAST.CDS.1505 | -
rxn05360_c0: 4-methyl-3-oxo-hexanoyl-ACP:NADP+ oxidoreductase | NADPH + H+ + 4-methyl-3-oxo-hexanoyl-ACP ⇌ NADP + 4-methyl-3-hydroxy-hexanoyl-ACP | cytosol | 1.1.1.0 | bin45_IDBA_re-assembly_contigs.fa_assembly.RAST.CDS.1505_mRNA and bin45_IDBA_re-assembly_contigs.fa_assembly.RAST.CDS.1505 | -
rxn05372_c0: 10-methyl-3-oxo-dodecanoyl-ACP:NADP+ oxidoreductase | NADPH + H+ + 10-methyl-3-oxo-dodecanoyl-ACP ⇌ NADP + 10-methyl-3-hydroxy-dodecanoyl-ACP | cytosol | 1.1.1.0 | bin45_IDBA_re-assembly_contigs.fa_assembly.RAST.CDS.1505_mRNA and bin45_IDBA_re-assembly_contigs.fa_assembly.RAST.CDS.1505 | -
rxn05426_c0: 12-methyl-3-oxo-tridecanoyl-ACP:NADP+ oxidoreductase | NADPH + H+ + 12-methyl-3-oxo-tridecanoyl-ACP ⇌ NADP + 12-methyl-3-hydroxy-tridecanoyl-ACP | cytosol | 1.1.1.0 | bin45_IDBA_re-assembly_contigs.fa_assembly.RAST.CDS.1505_mRNA and bin45_IDBA_re-assembly_contigs.fa_assembly.RAST.CDS.1505 | -
rxn10211_c0: palmitoyl-1-acylglycerol-3-phosphate O-acyltransferase | Palmitoyl-CoA + 1-hexadecanoyl-sn-glycerol 3-phosphate → CoA + 1,2-dihexadecanoyl-sn-glycerol 3-phosphate | cytosol | 2.3.1.51 | bin45_IDBA_re-assembly_contigs.fa_assembly.RAST.CDS.925 | -
rxn14061_c0: trans,trans,cis-geranylgeranyl-diphosphate:isopentenyl-diphosphategeranylgeranylcistransferase | Isopentenyldiphosphate + trans,trans,cis-Geranylgeranyl diphosphate → PPi + H+ + ditrans,dicis-Pentaprenyl diphosphate | cytosol | 2.5.1.-, 2.5.1.31 | bin45_IDBA_re-assembly_contigs.fa_assembly.RAST.CDS.670_mRNA and bin45_IDBA_re-assembly_contigs.fa_assembly.RAST.CDS.670 | -
rxn14333_c0: ditrans,dicis-pentaprenyl-diphosphate:isopentenyl-diphosphatepentaprenylcistransferase | Isopentenyldiphosphate + ditrans,dicis-Pentaprenyl diphosphate → PPi + H+ + ditrans,tricis-Hexaprenyl diphosphate | cytosol | 2.5.1.-, 2.5.1.31 | bin45_IDBA_re-assembly_contigs.fa_assembly.RAST.CDS.670_mRNA and bin45_IDBA_re-assembly_contigs.fa_assembly.RAST.CDS.670 | -
rxn14334_c0: ditrans,tricis-hexaprenyl-diphosphate:isopentenyl-diphosphatehexaprenylcistransferase | Isopentenyldiphosphate + ditrans,tricis-Hexaprenyl diphosphate → PPi + H+ + ditrans,tetracis-Heptaprenyl diphosphate | cytosol | 2.5.1.-, 2.5.1.31 | bin45_IDBA_re-assembly_contigs.fa_assembly.RAST.CDS.670_mRNA and bin45_IDBA_re-assembly_contigs.fa_assembly.RAST.CDS.670 | -
rxn14040_c0: ditrans,tetracis-heptaprenyl-diphosphate:isopentenyl-diphosphateheptaprenylcistransferase | Isopentenyldiphosphate + ditrans,tetracis-Heptaprenyl diphosphate → PPi + H+ + ditrans,pentacis-Octaprenyl diphosphate | cytosol | 2.5.1.-, 2.5.1.31 | bin45_IDBA_re-assembly_contigs.fa_assembly.RAST.CDS.670_mRNA and bin45_IDBA_re-assembly_contigs.fa_assembly.RAST.CDS.670 | -
rxn14011_c0: ditrans,pentacis-octaprenyl-diphosphate:isopentenyl-diphosphateoctaprenylcistransferase | Isopentenyldiphosphate + ditrans,pentacis-Octaprenyl diphosphate → PPi + H+ + ditrans,hexacis-Nonaprenyl diphosphate | cytosol | 2.5.1.-, 2.5.1.31 | bin45_IDBA_re-assembly_contigs.fa_assembly.RAST.CDS.670_mRNA and bin45_IDBA_re-assembly_contigs.fa_assembly.RAST.CDS.670 | -
rxn13957_c0: ditrans,hexacis-nonaprenyl-diphosphate:isopentenyl-diphosphatenonaprenylcistransferase | Isopentenyldiphosphate + ditrans,hexacis-Nonaprenyl diphosphate → PPi + H+ + all trans Decaprenyl diphosphate | cytosol | 2.5.1.-, 2.5.1.31 | bin45_IDBA_re-assembly_contigs.fa_assembly.RAST.CDS.670_mRNA and bin45_IDBA_re-assembly_contigs.fa_assembly.RAST.CDS.670 | -
rxn05030_c0: di-trans,poly-cis-decaprenyl-diphosphate:isopentenyl-diphosphate undecaprenylcistransferase | Isopentenyldiphosphate + all trans Decaprenyl diphosphate → PPi + H+ + Bactoprenyl diphosphate | cytosol | 2.5.1.-, 2.5.1.31 | bin45_IDBA_re-assembly_contigs.fa_assembly.RAST.CDS.670_mRNA and bin45_IDBA_re-assembly_contigs.fa_assembly.RAST.CDS.670 | -
rxn04132_c0: rxn04132 | H2O + 5-Hydroxyisourate → CO2 + H+ + (R)-Allantoin | cytosol | - | - | -
rxn04133_c0: rxn04133 | H2O + 5-Hydroxyisourate → CO2 + H+ + Allantoin | cytosol | - | - | -
rxn23589_c0: RXN-13329 | NH3 + Glyoxalate → H2O + Iminoglycine | cytosol | - | - | -
rxn13085_c0: Spermidine synthase | S-Adenosyl-L-methionine + Putrescine → CO2 + 5-Methylthioadenosine + Spermidine | cytosol | - | - | -
rxn12008_c0: rxn12008 | all-trans-Heptaprenyl diphosphate + Isopentenyldiphosphate → Farnesylfarnesylgeraniol + PPi + H+ | cytosol | 2.5.1.- | - | -
rxn10336_c0: stearoyl-cardiolipin synthase | 2 Phosphatidylglycerol dioctadecanoyl → Glycerol + Stearoylcardiolipin (B. subtilis) | cytosol | - | - | -
rxn02187_c0: 2-Acetolactate methylmutase | ALCTT → 2-Oxo-3-hydroxyisovalerate | cytosol | 5.4.99.3 | - | -
rxn02267_c0: 2-methyl-branched-chain-acyl-CoA:NAD+ 2-oxidoreductase | NADH + H+ + Tiglyl-CoA → NAD + 2-Methylbutyryl-CoA | cytosol | 1.3.1.52 | - | -